One subsystem of bsubtilis (hollowjellyfish0405/GEM-Analysis-gapseq-AlphaGEM-Zebrafish), a genome-scale metabolic model of an organism or community that the file does not name: 19 reactions and 5 genes.

1. diphosphate:D-fructose-6-phosphate 1-phosphotransferase, EC 2.7.1.90
   PPi + D-fructose-6-phosphate -> Phosphate + H+ + D-fructose-1,6-bisphosphate  (cytosol)
   Genes: sp_O34529_O34529
   KEGG R00764; MetaNetX MNXR106672

2. D-fructose-1,6-bisphosphate D-glyceraldehyde-3-phosphate-lyase (glycerone-phosphate-forming), EC 4.1.2.13, 4.1.2.7
   D-fructose-1,6-bisphosphate <-> Glycerone-phosphate + Glyceraldehyde3-phosphate  (cytosol)
   Genes: sp_P13243_P13243 or sp_P42420_P42420
   KEGG R01068; MetaNetX MNXR99459

3. Sedoheptulose 1,7-bisphosphate D-glyceraldehyde-3-phosphate-lyase, EC 4.1.2.13, 4.1.2.7
   Sedoheptulose 1,7-bisphosphate <-> Glycerone-phosphate + D-Erythrose4-phosphate  (cytosol)
   Genes: sp_P13243_P13243 or sp_P42420_P42420
   KEGG R01829; MetaNetX MNXR99461

4. D-Fructose 1-phosphate D-glyceraldehyde-3-phosphate-lyase, EC 4.1.2.13, 4.1.2.7
   D-fructose-1-phosphate <-> Glycerone-phosphate + D-Glyceraldehyde  (cytosol)
   Genes: sp_P13243_P13243 or sp_P42420_P42420
   KEGG R02568; MetaNetX MNXR99460

5. beta-D-fructose-1,6-bisphosphate D-glyceraldehyde-3-phosphate-lyase (glycerone-phosphate-forming), EC 4.1.2.13, 4.1.2.7
   1,6-di-O-phosphonato-beta-D-fructofuranose <-> Glycerone-phosphate + Glyceraldehyde3-phosphate  (cytosol)
   Genes: sp_P13243_P13243 or sp_P42420_P42420

6. D-Fructose 6-phosphate:D-glyceraldehyde-3-phosphate glycolaldehyde transferase, EC 2.2.1.1
   D-fructose-6-phosphate + Glyceraldehyde3-phosphate <-> D-Xylulose5-phosphate + D-Erythrose4-phosphate  (cytosol)
   Genes: sp_P45694_P45694
   KEGG R01067; MetaNetX MNXR106812

7. D-Ribulose-5-phosphate 3-epimerase, EC 5.1.3.1
   D-Ribulose5-phosphate <-> D-Xylulose5-phosphate  (cytosol)
   Genes: sp_O34557_O34557
   KEGG R01529; MetaNetX MNXR104083

8. Sedoheptulose-7-phosphate:D-glyceraldehyde-3-phosphate glycolaldehyde transferase, EC 2.2.1.1
   Glyceraldehyde3-phosphate + Sedoheptulose7-phosphate <-> ribose-5-phosphate + D-Xylulose5-phosphate  (cytosol)
   Genes: sp_P45694_P45694
   MetaNetX MNXR107105

9. D-ribose-5-phosphate aldose-ketose-isomerase, EC 5.3.1.6
   ribose-5-phosphate <-> D-Ribulose5-phosphate  (cytosol)
   MetaNetX MNXR106809

10. D-ribose-5-phosphate aldose-ketose-isomerase, EC 5.3.1.6
   alpha-D-Ribose 5-phosphate <-> D-Ribulose5-phosphate  (cytosol)

11. sedoheptulose-7-phosphate:D-glyceraldehyde-3-phosphate glycolaldehydetransferase, EC 2.2.1.1
   ribose-5-phosphate + Aminofructose 6-phosphate <-> Sedoheptulose7-phosphate + Iminoerythrose 4-phosphate  (cytosol)
   Genes: sp_P45694_P45694
   MetaNetX MNXR110376

12. D-Sedoheptulose-7-phosphate:thiamin diphosphate glycolaldehydetransferase, EC 2.2.1.1
   TPP + Sedoheptulose7-phosphate <-> ribose-5-phosphate + 2-(1,2-Dihydroxyethyl)-TPP  (cytosol)
   Genes: sp_P45694_P45694
   MetaNetX MNXR110600

13. D-xylulose-5-phosphate:thiamin diphosphate glycolaldehydetransferase, EC 2.2.1.1
   TPP + D-Xylulose5-phosphate <-> Glyceraldehyde3-phosphate + 2-(1,2-Dihydroxyethyl)-TPP  (cytosol)
   Genes: sp_P45694_P45694
   KEGG R06861; MetaNetX MNXR110598

14. Sedoheptulose-7-phosphate:D-glyceraldehyde-3-phosphate glycolaldehyde transferase, EC 2.2.1.1
   Glyceraldehyde3-phosphate + Sedoheptulose7-phosphate <-> D-Xylulose5-phosphate + alpha-D-Ribose 5-phosphate  (cytosol)
   Genes: sp_P45694_P45694

15. beta-D-Fructose 6-phosphate:D-glyceraldehyde-3-phosphate glycolaldehyde transferase, EC 2.2.1.1
   Glyceraldehyde3-phosphate + 6-O-phosphonato-beta-D-fructofuranose <-> D-Xylulose5-phosphate + D-Erythrose4-phosphate  (cytosol)
   Genes: sp_P45694_P45694

16. sedoheptulose-7-phosphate:D-glyceraldehyde-3-phosphate glycolaldehydetransferase, EC 2.2.1.1
   Aminofructose 6-phosphate + alpha-D-Ribose 5-phosphate <-> Sedoheptulose7-phosphate + Iminoerythrose 4-phosphate  (cytosol)
   Genes: sp_P45694_P45694

17. D-Sedoheptulose-7-phosphate:thiamin diphosphate glycolaldehydetransferase, EC 2.2.1.1
   TPP + Sedoheptulose7-phosphate <-> 2-(1,2-Dihydroxyethyl)-TPP + alpha-D-Ribose 5-phosphate  (cytosol)
   Genes: sp_P45694_P45694

18. diphosphate:beta-D-fructose-6-phosphate 1-phosphotransferase, EC 2.7.1.90
   PPi + 6-O-phosphonato-beta-D-fructofuranose -> Phosphate + H+ + 1,6-di-O-phosphonato-beta-D-fructofuranose  (cytosol)
   Genes: sp_O34529_O34529

19. Ribulose Phosphate 3 Epimerase, EC 5.1.3.1
   L-ribulose-5-phosphate <-> L-Xylulose 5-phosphate  (cytosol)
   Genes: sp_O34557_O34557

Subsystem: pentose phosphate pathway (non-oxidative branch) II